Path2Models BMID000000142772: Glycerolipid metabolism
Organism: Pseudomonas stutzeri RCH2
7 reactions and 11 genes.
The model assigns no subsystems; reactions are grouped by the KEGG pathway of their KEGG reaction, so a group may be only a fragment of its pathway. Arrows are two-way because the pipeline did not curate directions.

reaction | equation | compartment | EC | gene rule | PMID
MNXR2740_i: D-Glyceraldehyde:NAD+ oxidoreductase | H2O + D-glyceraldehyde + NAD(+) <=> 2 H(+) + NADH(2-) + D-glycerate | intracellular | 1.2.1.3 | Psest_0375 or Psest_0671 or Psest_2276 | -
MNXR7806_i: acyl-CoA:1-acyl-sn-glycerol-3-phosphate 2-O-acyltransferase | a 1,2-diacylglycerol-3-phosphate + CoA <=> 1-acyl-sn-glycerol 3-phosphate + acyl-CoA | intracellular | 2.3.1.51 | Psest_0008 or Psest_3199 | -
MNXR6027_i: acyl-CoA:sn-glycerol-3-phosphate 1-O-acyltransferase | CoA + 1-acyl-sn-glycerol 3-phosphate <=> acyl-CoA + sn-glycerol 3-phosphate(2-) | intracellular | 2.3.1.15 | Psest_1608 or Psest_1686 or Psest_3678 | -
MNXR2771_i: ATP:glycerol 3-phosphotransferase | H(+) + sn-glycerol 3-phosphate(2-) + ADP <=> ATP + alditol | intracellular | 2.7.1.30 | Psest_2773 | -
MNXR2452_i: sn-glycerol-3-phosphate phosphohydrolase | H2O + sn-glycerol 3-phosphate(2-) <=> alditol + phosphate | intracellular | 3.1.3.21 | Psest_2773 | -
MNXR1417_i: ATP:1,2-diacylglycerol 3-phosphotransferase | H(+) + a 1,2-diacylglycerol-3-phosphate + ADP <=> ATP + 1,2-diacyl-sn-glycerol | intracellular | 2.7.1.107 | Psest_2225 or Psest_3461 | -
MNXR4097_i: 1,2-diacyl-sn-glycerol 3-phosphate phosphohydrolase | 1,2-diacyl-sn-glycerol + phosphate <=> a 1,2-diacylglycerol-3-phosphate + H2O | intracellular | 3.1.3.4, 3.1.3.81 | Psest_2225 or Psest_3461 | -